Nucleotide salvage pathway in Serratia liquefaciens
Subsystem of Serratia_liquefaciens_S38_bc38 (TheMEMOLab/SalmonMicrobialGenomeAtlas_SMGA), a genome-scale metabolic model of Serratia liquefaciens. It holds 4 reactions and 4 genes.

- Adenine + 5-Phospho-alpha-D-ribose 1-diphosphate → AMP + Diphosphate in the cytosol. Adenine Phosphoribosyltransferase (EC 2.4.2.7, 2.4.2.8), encoded by Serratia_liquefaciens_S38_bc38__testmultiplegenomes.RAST.CDS.1946.
- Guanine + 5-Phospho-alpha-D-ribose 1-diphosphate → GMP + Diphosphate in the cytosol. Guanine Phosphoribosyltransferase (EC 2.4.2.22, 2.4.2.7, 2.4.2.8), encoded by Serratia_liquefaciens_S38_bc38__testmultiplegenomes.RAST.CDS.3846 or Serratia_liquefaciens_S38_bc38__testmultiplegenomes.RAST.CDS.2124.
- Hypoxanthine + 5-Phospho-alpha-D-ribose 1-diphosphate → IMP + Diphosphate in the cytosol. Hypoxanthine Phosphoribosyltransferase (Hypoxanthine) (EC 2.4.2.8), encoded by Serratia_liquefaciens_S38_bc38__testmultiplegenomes.RAST.CDS.3846.
- 5-Phospho-alpha-D-ribose 1-diphosphate + uracil → Diphosphate + UMP in the cytosol. uracil phosphoribosyltransferase (EC 2.4.2.9), encoded by Serratia_liquefaciens_S38_bc38__testmultiplegenomes.RAST.CDS.4334.

Genes: Serratia_liquefaciens_S38_bc38__testmultiplegenomes.RAST.CDS.1946, Serratia_liquefaciens_S38_bc38__testmultiplegenomes.RAST.CDS.3846, Serratia_liquefaciens_S38_bc38__testmultiplegenomes.RAST.CDS.2124, Serratia_liquefaciens_S38_bc38__testmultiplegenomes.RAST.CDS.4334